SRR9274879.asm1 (Gibbons-Lab/2021_microbiome_course_data): Exchange and demand reactions
Organism: an organism or community that the file does not name
251 reactions.

Boundary reactions, cytosol, leaves the system: 2-Octaprenyl-6-hydroxyphenol; P-Cresol; Aminoacetaldehyde; Lipoate (protein bound).

Boundary reactions, extracellular space, both ways: (R)-Propane-1,2-diol; (S)-Propane-1,2-diol; 1,4-alpha-D-glucan; 2,5-diketo-D-gluconate; 2-Dehydro-D-gluconate; 2 Hydroxymethyl phenol; N 2 methyl 3 5 dinitrophenyl 4 methyl 3 5 dinitroaniline; 2 methylpropanoic acid; 2-Phosphoglycolate; 3,4-Dihydroxybenzoate; N N bis 3 5 dinitrotolyl amine; 3 AMP; 3 CMP; Guanosine 3 phosphate; 3 methylbutanoic acid; 3 UMP; 4-Aminobutanoate; 4-Amino-5-hydroxymethyl-2-methylpyrimidine; 4-Hydroxy-benzyl alcohol; 4-Hydroxybenzoate; Trans 4 Hydroxy L proline; 5-Dehydro-D-gluconate; 5'-deoxyribose; 5-Methylthio-5-deoxy-D-ribulose 1-phosphate; L-alanine-L-glutamate; Alpha L Arabinan; L-Cysteate; 3 Hydroxy 4Z decenic acid; 3 hydroxyoctanoic acid; D-Arabitol; L Arabinitol; Acetoacetate; Acetaldehyde; N-Acetyl-D-glucosamine; N-Acetyl-D-mannosamine; N-Acetylneuraminate; R Acetoin; Acetamide; Adenine; 2-Oxoglutarate; Beta-Alanine; Ala L asp L; Ala L glu L; D-Alanine; L-Alanine; D-Alanyl-D-alanine; AMP; N-Acetyl-D-glucosamine(anhydrous)N-Acetylmuramic acid; L-Arabinose; Alpha-L-Arabinan (3 subunits); Arbutin; L-Arginine; L-Ascorbate; L-Asparagine; L-Aspartate; Biotin; Benzoate; Calcium; L-Carnosine; Cellobiose; Cys Gly; Choline; Choline sulfate; N,N'-diacetylchitobiose; Citrate; Chloride; CMP; CO2; Carbon monoxide; Co2+; Creatine cytosol; L-Carnitine; Cytosine; Copper; L-Cysteine; Deoxycytidine; Dextrin; 4,5-dihydroxy-2,3-pentanedione; Deoxyribose; 1-deoxy-D-xylulose; Enterochelin; Ethanolamine; Fe2+; Iron (Fe3+); Fe(III)dicitrate; Ferrypyoverdine P putida KT2440 specific; Fe-enterobactin; Folate; D-Fructose; L-fuculose; D-Glucose 1-phosphate; Sn-Glycero-3-phosphocholine; Sn-Glycero-3-phosphoethanolamine; Glycerophosphoglycerol; Sn-Glycero-3-phospho-1-inositol; Glycerophosphoserine; Beta D-Galactose; D-Galactose; Galactomannan(n=4 repeat units mannose, alpha-1,4 man); Galactomannan(n=6 repeat units mannose, alpha-1,4 man); Galactitol; D-Glucosamine; Glycolaldehyde; D-Glucose; Alpha D-glucose; Glucomannan (n=4 repeat units, glc beta-1,4 man); Glucomannan (n=6 repeat units, glc beta-1,4 man); D Gluconate; D-Gluconate; D-Glucarate; L-Glutamine; L-Glutamate; Beta-1,3/1,4-glucan (Barley, n=4, Glc beta1->3,4 Glc); Beta-1,3/1,4-glucan (Barley, n=6, Glc beta1->3,4 Glc); Glutarate; Gly asn L; Gly asp L; Glycine; Gly glu L; Gly pro L C7H12N2O3; D-Glyceraldehyde; Glycine betaine; Glycerol 2-phosphate; Glycerol 3-phosphate; Glycerol; Glycolate; GMP; Guanosine; Reduced glutathione; Guanine; H2O; Hydrogen sulfide; H+; L-Histidine; Hydroquinone; Hexanoate (n-C6:0); Hypoxanthine; Isobutanol; L-Idonate; L-Isoleucine; Myo-Inositol; Iron bound extracellular staphyloferrin A; Iron bound extracellular staphyloferrin B; Potassium; Lactose; L-Leucine; Lipoate; Laminaribiose; L-Lysine; D-Malate.

Boundary reactions, extracellular space, both ways: L-Malate; Maltose; Maltoheptaose; Maltohexaose; Maltotriose; Maltotetraose; D-Mannose; Mannobiose (beta-1,4); Mannotriose (beta-1,4); Mannotetraose; Melibiose; Methanol; Met L ala L C8H16N2O3S; D-Methionine; L-Methionine; L methionine R oxide; L Methionine S oxide; L-methionine-R-sulfoxide; L-Methionine Sulfoxide; Magnesium; S-Methyl-L-methionine; Manganese; D-Mannitol 1-phosphate; D-Mannitol; Molybdate; Methanesulfonate; Ammonium; Nitrite; Nitrate; O2; Octadecenoate (n-C18:1); Ornithine; Phenylacetaldehyde; Phenylethyl alcohol; Phenethylamine; L-Phenylalanine; Phosphate; (R)-Pantothenate; Propionate (n-C3:0); Propanoyl phosphate; Diphosphate; Phosphonate; L-Proline; Proline-histidine-glutamine tripeptide; O-Phospho-L-serine; Putrescine; Pyoverdine P putida specific; Alpha-D-Ribose 5-phosphate; Raffinose; Ribitol; D-Ribose; Riboflavin C17H20N4O6; L-Rhamnose; Sulfur; Salmochelin-S4; Salmochelin-S4-Fe-III; Salicin; D-Sorbitol; Selenate; D-Serine; L-Serine; Serine-glutamine-glycine tripeptide; Shikimate; Selenite; Sulfite; Sulfate; Spermidine; Starch; Staphyloferrin A; Staphyloferrin B; Succinate; Sucrose; L-tartrate; Taurine; Tetrathionate; Thiamin; L-Threonine; L-Threonine O-3-phosphate; 2 4 6 Trinitrotoluene; Trehalose; L-Tryptophan; Thiosulfate; L-Tyrosine; Undecaprenyl diphosphate; Undecaprenyl phosphate; UMP; Uracil; Urate; Urea; Uridine; L-Valine; Xanthine; Xylotriose; D-Xylose; Xylan (4 backbone units, 1 glcur side chain); Xylobiose; Zinc.